Methane metabolism in Lactiplantibacillus plantarum
Subsystem of Lactobacillus plantarum strain DSM 2601 (Tjmoutinho/Lactobacillus), a genome-scale metabolic model of Lactiplantibacillus plantarum. It holds 3 reactions and 5 genes.
The model file names no subsystems; reactions are grouped by the subsystem or pathway that their identifiers have in BiGG, VMH, KEGG or MetaCyc, so a group may be only a fragment of its pathway.

reaction | equation | compartment | EC | gene rule | PMID
ATP:D-fructose-6-phosphate 1-phosphotransferase | ATP + D-fructose-6-phosphate <=> ADP + H+ + D-fructose-1,6-bisphosphate | cytosol | 2.7.1.11 | 1590_._345_._peg_._405 or (1590_._345_._peg_._1743 or 1590_._345_._peg_._909) | -
D-Fructose-1,6-bisphosphate 1-phosphohydrolase | H2O + D-fructose-1,6-bisphosphate => Phosphate + D-fructose-6-phosphate | cytosol | 3.1.3.11 | 1590_._345_._peg_._1297 | -
D-fructose-1,6-bisphosphate D-glyceraldehyde-3-phosphate-lyase (glycerone-phosphate-forming) | D-fructose-1,6-bisphosphate <=> Glycerone-phosphate + Glyceraldehyde3-phosphate | cytosol | 4.1.2.13 | 1590_._345_._peg_._2469 | -